Path2Models BMID000000141005: Pyruvate metabolism
Organism: Pseudoxanthomonas spadix (strain BD-a59)
43 reactions and 70 genes.
The model assigns no subsystems; reactions are grouped by the KEGG pathway of their KEGG reaction, so a group may be only a fragment of its pathway. Arrows are two-way because the pipeline did not curate directions.

- CoA + acetoacetyl-CoA(4-) ⇌ 2 acetyl-CoA(4-) in the intracellular. Acetyl-CoA:acetyl-CoA C-acetyltransferase (EC 2.3.1.16, 2.3.1.9), encoded by DSC_02090 or DSC_09720. KEGG R00238.
- dihydrolipoylprotein + acetyl-CoA(4-) ⇌ CoA + [Dihydrolipoyllysine-residue acetyltransferase] S-acetyldihydrolipoyllysine in the intracellular. acetyl-CoA:enzyme N6-(dihydrolipoyl)lysine S-acetyltransferase (EC 2.3.1.12), encoded by DSC_14760 or DSC_15715 or DSC_02225 or DSC_07945 or DSC_14755 or DSC_15700 or DSC_15705. KEGG R02569.
- H(+) + [Dihydrolipoyllysine-residue acetyltransferase] S-acetyldihydrolipoyllysine + Thiamine diphosphate ⇌ 2-Hydroxyethyl-ThPP + Enzyme N6-(lipoyl)lysine in the intracellular. R03270 (EC 1.2.4.1), encoded by DSC_02225 or DSC_15700 or DSC_15705 or DSC_07945 or DSC_14755 or DSC_14760 or DSC_15715. KEGG R03270.
- H(+) + H(+) + pyruvate + Thiamine diphosphate ⇌ CO(2) + 2-Hydroxyethyl-ThPP in the intracellular. pyruvate:thiamin diphosphate acetaldehydetransferase (decarboxylating) (EC 1.2.4.1, 2.2.1.6, 4.1.1.1), encoded by DSC_02225 or DSC_15700 or DSC_15705 or DSC_13695 or DSC_13700 or DSC_07945 or DSC_14755 or DSC_14760 or DSC_15715 or MetaCyc_GH5V_248_MONOMER or MetaCyc_GH5V_2980_MONOMER or MetaCyc_GH5V_2981_MONOMER. KEGG R00014.
- H(+) + oxaloacetate + phosphate ⇌ CO(2) + H2O + phosphoenolpyruvate in the intracellular. phosphate:oxaloacetate carboxy-lyase (adding phosphate;phosphoenolpyruvate-forming) (EC 4.1.1.31), encoded by DSC_04770. KEGG R00345.
- CO(2) + pyruvate + NADPH ⇌ NADP(+) + (S)-malate in the intracellular. (S)-Malate:NADP+ oxidoreductase(oxaloacetate-decarboxylating) (EC 1.1.1.38, 1.1.1.39, 1.1.1.40, 4.1.1.3), encoded by DSC_15195 or MetaCyc_GH5V_2367_MONOMER. KEGG R00216.
- H2O + fumarate(2-) ⇌ (S)-malate in the intracellular. (S)-malate hydro-lyase (fumarate-forming) (EC 4.2.1.2), encoded by DSC_07980 or DSC_09670 or MetaCyc_GH5V_1410_MONOMER or MetaCyc_GH5V_1755_MONOMER. KEGG R01082.
- H(+) + NADH(2-) + oxaloacetate ⇌ NAD(+) + (S)-malate in the intracellular. (S)-malate:NAD+ oxidoreductase (EC 1.1.1.299, 1.1.1.37, 1.1.1.38), encoded by DSC_12665. KEGG R00342.
- H2O + acetyl-CoA(4-) + glyoxylate ⇌ H(+) + CoA + (S)-malate in the intracellular. acetyl-CoA:glyoxylate C-acetyltransferase (thioester-hydrolysing, carboxymethyl-forming) (EC 2.3.3.9, 4.1.3.2), encoded by DSC_00145 or MetaCyc_GH5V_3028_MONOMER. KEGG R00472.
- NAD(+) + (S)-malate ⇌ NADH(2-) + CO(2) + pyruvate in the intracellular. (S)-malate:NAD+ oxidoreductase (decarboxylating) (EC 1.1.1.38, 1.1.1.39, 1.1.1.40, 4.1.1.3), encoded by DSC_15195 or MetaCyc_GH5V_2367_MONOMER. KEGG R00214.
- H(+) + CO(2) + reduced ferredoxin + acetyl-CoA(4-) ⇌ CoA + oxidized ferredoxin + pyruvate in the intracellular. pyruvate:ferredoxin 2-oxidoreductase (CoA-acetylating) (EC 1.2.7.-, 1.2.7.1), encoded by DSC_02225 or DSC_07945 or DSC_14755 or DSC_14760 or DSC_15700 or DSC_15705 or DSC_15715. KEGG R01196.
- pyruvate + ATP ⇌ H(+) + ADP + phosphoenolpyruvate in the intracellular. ATP:pyruvate 2-O-phosphotransferase (EC 2.7.1.40), encoded by DSC_03530 or DSC_13110 or DSC_10320 or DSC_08900 or MetaCyc_GH5V_510_MONOMER or MetaCyc_GH5V_2461_MONOMER. KEGG R00200.
- H2O + pyruvate + ATP ⇌ 2 H(+) + AMP + phosphoenolpyruvate + phosphate in the intracellular. ATP:pyruvate,water phosphotransferase (EC 2.7.9.2), encoded by DSC_08900 or DSC_03530 or DSC_13110 or MetaCyc_GH5V_1596_MONOMER. KEGG R00199.
- pyruvate + ribonucleoside triphosphate ⇌ ribonucleoside diphosphate + phosphoenolpyruvate in the intracellular. NTP:pyruvate O2-phosphotransferase (EC 2.7.1.40), encoded by DSC_03530 or DSC_13110 or DSC_08900. KEGG R02320.
- CO(2) + ADP + phosphoenolpyruvate ⇌ ATP + oxaloacetate in the intracellular. ATP:oxaloacetate carboxy-lyase (transphosphorylating;phosphoenolpyruvate-forming) (EC 4.1.1.49), encoded by DSC_04770 or MetaCyc_GH5V_761_MONOMER. KEGG R00341.
- pyruvate + (S)-malate ⇌ (S)-lactate + oxaloacetate in the intracellular. (S)-Lactate:oxaloacetate oxidoreductase (EC 1.1.99.7), encoded by DSC_01615. KEGG R01447.
- 2 H(+) + pyruvate + 2 ferrocytochrome c ⇌ (S)-lactate + 2 ferricytochrome c in the intracellular. (S)-Lactate:ferricytochrome-c 2-oxidoreductase (EC 1.1.2.3), encoded by DSC_01615. KEGG R00196.
- H(+) + NADH(2-) + pyruvate ⇌ (S)-lactate + NAD(+) in the intracellular. (S)-Lactate:NAD+ oxidoreductase (EC 1.1.1.27), encoded by DSC_01615. KEGG R00703.
- H2O + (S)-lactaldehyde + NAD(+) ⇌ 2 H(+) + NADH(2-) + (S)-lactate in the intracellular. (S)-lactaldehyde:NAD+ oxidoreductase (EC 1.2.1.-, 1.2.1.21, 1.2.1.22), encoded by MetaCyc_GH5V_1653_MONOMER. KEGG R01446.
- H2O + acetaldehyde + NAD(+) ⇌ 2 H(+) + NADH(2-) + acetate in the intracellular. Acetaldehyde:NAD+ oxidoreductase (EC 1.17.1.4, 1.2.1.18, 1.2.1.19, 1.2.1.21, 1.2.1.22, 1.2.1.24, 1.2.1.28, 1.2.1.3, 1.2.1.31, 1.2.1.32, 1.2.1.36, 1.2.1.39, 1.2.1.41, 1.2.1.46, 1.2.1.47, 1.2.1.48, 1.2.1.5, 1.2.1.69, 1.2.1.8, 1.5.1.12), encoded by DSC_01640 or DSC_14640 or MetaCyc_GH5V_131_MONOMER or MetaCyc_GH5V_1311_MONOMER or MetaCyc_GH5V_1359_MONOMER or MetaCyc_GH5V_1606_MONOMER or MetaCyc_GH5V_1694_MONOMER or MetaCyc_GH5V_2768_MONOMER. KEGG R00710.
- acetyl phosphate(2-) + ADP ⇌ acetate + ATP in the intracellular. ATP:acetate phosphotransferase (EC 2.7.2.1, 2.7.2.15), encoded by DSC_08380 or MetaCyc_GH5V_1491_MONOMER. KEGG R00315.
- H(+) + acetate + ATP ⇌ diphosphate(3-) + acetyl AMP in the intracellular. ATP:acetate adenylyltransferase (EC 6.2.1.1), encoded by DSC_00690 or DSC_03570. KEGG R00316.
- H(+) + AMP + acetyl-CoA(4-) ⇌ CoA + acetyl AMP in the intracellular. acetyl adenylate:CoA acetyltransferase (EC 6.2.1.1), encoded by DSC_00690 or DSC_03570. KEGG R00236.
- acetyl phosphate(2-) + phosphate ⇌ diphosphate(3-) + acetate in the intracellular. diphosphate:acetate phosphotransferase (EC 2.7.2.12), encoded by DSC_08380. KEGG R00320.
- H2O + NADP(+) + acetaldehyde ⇌ 2 H(+) + acetate + NADPH in the intracellular. Acetaldehyde:NADP+ oxidoreductase (EC 1.2.1.3, 1.2.1.4, 1.2.1.5), encoded by DSC_01640 or DSC_14640 or MetaCyc_GH5V_1694_MONOMER. KEGG R00711.
- H2O + acetyl phosphate(2-) ⇌ H(+) + acetate + phosphate in the intracellular. Acetyl phosphate phosphohydrolase (EC 3.6.1.7), encoded by DSC_12960. KEGG R00317.
- CoA + acetate + ATP ⇌ acetyl-CoA(4-) + ADP + phosphate in the intracellular. Acetate:CoA ligase (ADP-forming) (EC 6.2.1.13), encoded by DSC_00690 or DSC_03570 or MetaCyc_GH5V_3138_MONOMER. KEGG R00229.
- H2O + acetyl-CoA(4-) + 3-methyl-2-oxobutanoate ⇌ H(+) + CoA + (2S)-2-isopropylmalate(2-) in the intracellular. acetyl-CoA:3-methyl-2-oxobutanoate C-acetyltransferase (thioester-hydrolysing, carboxymethyl-forming) (EC 2.3.3.13, 4.1.3.12), encoded by DSC_13705 or MetaCyc_GH5V_2580_MONOMER. KEGG R01213.
- H(+) + NADH(2-) + acetyl-CoA(4-) ⇌ CoA + acetaldehyde + NAD(+) in the intracellular. acetaldehyde:NAD+ oxidoreductase (CoA-acetylating) (EC 1.2.1.10), encoded by DSC_09370 or MetaCyc_GH5V_1311_MONOMER or MetaCyc_GH5V_1359_MONOMER or MetaCyc_GH5V_1606_MONOMER or MetaCyc_GH5V_1694_MONOMER or MetaCyc_GH5V_2768_MONOMER. KEGG R00228.
- H(+) + NADH(2-) + Enzyme N6-(lipoyl)lysine ⇌ dihydrolipoylprotein + NAD(+) in the intracellular. enzyme N6-(dihydrolipoyl)lysine:NAD+ oxidoreductase (EC 1.8.1.4), encoded by DSC_07945 or DSC_14755 or DSC_07950 or DSC_07955 or DSC_02225 or DSC_14760 or DSC_15700 or DSC_15705 or DSC_15715. KEGG R07618.
- H(+) + NADH(2-) + pyruvate ⇌ (R)-lactate + NAD(+) in the intracellular. (R)-Lactate:NAD+ oxidoreductase (EC 1.1.1.28), encoded by DSC_00020 or MetaCyc_GH5V_3003_MONOMER. KEGG R00704.
- H(+) + (R)-lactate + glutathione ⇌ (R)-S-lactoylglutathionate(1-) + H2O in the intracellular. (R)-S-Lactoylglutathione hydrolase (EC 3.1.2.6), encoded by DSC_12020 or MetaCyc_GH5V_2228_MONOMER. KEGG R01736.
- methylglyoxal + glutathione ⇌ (R)-S-lactoylglutathionate(1-) in the intracellular. (R)-S-Lactoylglutathione methylglyoxal-lyase (isomerizing) (EC 4.4.1.5), encoded by DSC_00025 or MetaCyc_GH5V_3004_MONOMER. KEGG R02530.
- CoA + acetyl phosphate(2-) ⇌ acetyl-CoA(4-) + phosphate in the intracellular. acetyl-CoA:phosphate acetyltransferase (EC 2.3.1.8), encoded by DSC_08370 or MetaCyc_GH5V_1489_MONOMER or MetaCyc_GH5V_2879_MONOMER. KEGG R00230.
- H(+) + malonyl-CoA(5-) + ADP + phosphate ⇌ acetyl-CoA(4-) + ATP + bicarbonate in the intracellular. Acetyl-CoA:carbon-dioxide ligase (ADP-forming) (EC 6.4.1.2), encoded by DSC_10785 or DSC_14140 or DSC_14145. KEGG R00742.
- pyruvate + ATP + bicarbonate ⇌ H(+) + oxaloacetate + ADP + phosphate in the intracellular. Pyruvate:carbon-dioxide ligase (ADP-forming) (EC 6.4.1.1), no gene assigned. KEGG R00344.
- H(+) + oxaloacetate + GTP ⇌ CO(2) + GDP(2-) + phosphoenolpyruvate in the intracellular. GTP:oxaloacetate carboxy-lyase (adding GTP;phosphoenolpyruvate-forming) (EC 4.1.1.32), encoded by DSC_04770 or MetaCyc_GH5V_761_MONOMER. KEGG R00431.
- H(+) + CO(2) + phosphoenolpyruvate + IDP ⇌ ITP(3-) + oxaloacetate in the intracellular. ITP:oxaloacetate carboxy-lyase (adding ITP; phosphoenolpyruvate-forming) (EC 4.1.1.32, 4.1.1.49), encoded by DSC_04770. KEGG R00726.
- H(+) + oxaloacetate + NADPH ⇌ NADP(+) + (S)-malate in the intracellular. (S)-malate:NADP+ oxidoreductase (EC 1.1.1.299, 1.1.1.82), encoded by DSC_12665 or MetaCyc_GH5V_2367_MONOMER. KEGG R00343.
- H(+) + oxaloacetate ⇌ CO(2) + pyruvate in the intracellular. oxaloacetate carboxy-lyase (pyruvate-forming) (EC 1.1.1.38, 1.1.1.40, 4.1.1.-, 4.1.1.3), encoded by MetaCyc_GH5V_1384_MONOMER. KEGG R00217, R00219.
- CO(2) + phosphoenolpyruvate + phosphate ⇌ diphosphate(3-) + oxaloacetate in the intracellular. diphosphate:oxaloacetate carboxy-lyase (transphosphorylating;phosphoenolpyruvate-forming) (EC 4.1.1.38), encoded by MetaCyc_GH5V_761_MONOMER. KEGG R00346.
- CoA + pyruvate ⇌ acetyl-CoA(4-) + formate in the intracellular. Acetyl-CoA:formate C-acetyltransferase (EC 1.97.1.4, 2.3.1.54), encoded by DSC_02225 or DSC_07945 or DSC_14755 or DSC_14760 or DSC_15700 or DSC_15705 or DSC_15715. KEGG R00212.
- succinate(2-) + Ubiquinone ⇌ Ubiquinol + fumarate(2-) in the intracellular. Succinate:ubiquinone oxidoreductase (EC 1.3.5.1), encoded by DSC_09575 or DSC_09580 or DSC_09585 or DSC_09590. KEGG R02164.